EMBL GEMs Clostridium stercorarium subsp stercorarium DSM 8532: Transport, Outer Membrane Porin
Organism: Clostridium stercorarium subsp stercorarium DSM 8532
56 reactions and 1 gene.
The model file names no subsystems; reactions are grouped by the subsystem or pathway that their identifiers have in BiGG, VMH, KEGG or MetaCyc, so a group may be only a fragment of its pathway.

1. LalaDgluMdap (tripeptide) transport via diffusion (extracellular to periplasm) (3PEPTtex)
   L-alanine-D-glutamate-meso-2,6-diaminoheptanedioate [extracellular space] <-> L-alanine-D-glutamate-meso-2,6-diaminoheptanedioate [periplasm]

2. LalaDgluMdapDala (pentapeptide) transport via diffusion (extracellular to periplasm) (4PEPTtex)
   L-alanine-D-glutamate-meso-2,6-diaminoheptanedioate-D-alanine [extracellular space] <-> L-alanine-D-glutamate-meso-2,6-diaminoheptanedioate-D-alanine [periplasm]

3. Acetate transport via diffusion (extracellular to periplasm) (ACtex)
   Acetate [extracellular space] <-> Acetate [periplasm]
   Genes: WP_015359906.1

4. D-alanyl-D-alanine (DalaDala) transport via diffusion (extracellular to periplasm) (ALAALAtex)
   D-Alanyl-D-alanine [extracellular space] <-> D-Alanyl-D-alanine [periplasm]

5. GlcNAc-anhMurNAc transport via diffusion (extracellular to periplasm) (ANHGMtex)
   N-Acetyl-D-glucosamine(anhydrous)N-Acetylmuramic acid [extracellular space] <-> N-Acetyl-D-glucosamine(anhydrous)N-Acetylmuramic acid [periplasm]

6. Butanesulfonate transport via diffusion (extracellular to periplasm) (BUTSO3tex)
   Butanesulfonate [extracellular space] <-> Butanesulfonate [periplasm]
   Genes: WP_015359906.1

7. Butyrate transport via diffusion (extracellular to periplasm) (BUTtex)
   Butyrate (n-C4:0) [extracellular space] <-> Butyrate (n-C4:0) [periplasm]
   Genes: WP_015359906.1

8. Calcium (Ca+2) transport via diffusion (extracellular to periplasm) (CA2tex), EC 3.6.3.8
   Calcium [extracellular space] <-> Calcium [periplasm]
   Genes: WP_015359906.1

9. Cadmium (Cd+2) transport via diffusion (extracellular to periplasm) (CD2tex)
   Cadmium [extracellular space] <-> Cadmium [periplasm]
   Genes: WP_015359906.1

10. Chloride (Cl-1) transport via diffusion (extracellular to periplasm) (CLtex)
   Chloride [extracellular space] <-> Chloride [periplasm]
   Genes: WP_015359906.1

11. CO2 transport via diffusion (extracellular to periplasm) (CO2tex)
   CO2 [extracellular space] <-> CO2 [periplasm]
   Genes: WP_015359906.1

12. Cobalt (Co+2) transport via diffusion (extracellular to periplasm) (COBALT2tex)
   Co2+ [extracellular space] <-> Co2+ [periplasm]
   Genes: WP_015359906.1

13. Copper (Cu+2) transport via diffusion (extracellular to periplasm) (CU2tex)
   Cu2+ [extracellular space] <-> Cu2+ [periplasm]
   Genes: WP_015359906.1

14. D-Alanine transport via diffusion (extracellular to periplasm) (DALAtex)
   D-Alanine [extracellular space] <-> D-Alanine [periplasm]

15. Decanoate transport via diffusion (extracellular to periplasm) (DCAtex)
   Decanoate (n-C10:0) [extracellular space] <-> Decanoate (n-C10:0) [periplasm]

16. Ethanesulfonate transport via diffusion (extracellular to periplasm) (ETHSO3tex)
   Ethanesulfonate [extracellular space] <-> Ethanesulfonate [periplasm]
   Genes: WP_015359906.1

17. Ethanol transport via diffusion (extracellular to periplasm) (ETOHtex)
   Ethanol [extracellular space] <-> Ethanol [periplasm]
   Genes: WP_015359906.1

18. Iron (II) transport via diffusion (extracellular to periplasm) (FE2tex)
   Fe2+ [extracellular space] <-> Fe2+ [periplasm]
   Genes: WP_015359906.1

19. Iron (III) transport via diffusion (extracellular to periplasm) (FE3tex)
   Fe3+ [extracellular space] <-> Fe3+ [periplasm]
   Genes: WP_015359906.1

20. Formate transport via diffusion (extracellular to periplasm) (FORtex)
   Formate [extracellular space] <-> Formate [periplasm]
   Genes: WP_015359906.1

21. Glycerophoglycerol transport via diffusion (extracellular to periplasm) (G3PGtex)
   Glycerophosphoglycerol [extracellular space] <-> Glycerophosphoglycerol [periplasm]

22. D-galactose transport via diffusion (extracellular to periplasm) (GALtex)
   D-Galactose [extracellular space] <-> D-Galactose [periplasm]

23. D-galacturonate transport via diffusion (extracellular to periplasm) (GALURtex)
   D-Galacturonate [extracellular space] <-> D-Galacturonate [periplasm]
   Genes: WP_015359906.1

24. D-glucuronat transport via diffusion (extracellular to periplasm) (GLCURtex)
   D-Glucuronate [extracellular space] <-> D-Glucuronate [periplasm]
   Genes: WP_015359906.1

25. Glycerol transport via diffusion (extracellular to periplasm) (GLYCtex)
   Glycerol [extracellular space] <-> Glycerol [periplasm]
   Genes: WP_015359906.1

26. H2O transport via diffusion (extracellular to periplasm) (H2Otex)
   H2O [extracellular space] <-> H2O [periplasm]
   Genes: WP_015359906.1 (can also be spontaneous)

27. H2s transport via diffusion (extracellular to periplasm) (H2Stex)
   Hydrogen sulfide [extracellular space] <-> Hydrogen sulfide [periplasm]

28. Hydrogen transport via diffusion (extracellular to periplasm) (H2tex)
   H2 [extracellular space] <-> H2 [periplasm]
   Genes: WP_015359906.1

29. Proton transport via diffusion (extracellular to periplasm) (Htex)
   H+ [extracellular space] <-> H+ [periplasm]
   Genes: WP_015359906.1

30. Hypoxanthine transport via diffusion (extracellular to periplasm) (HYXNtex)
   Hypoxanthine [extracellular space] <-> Hypoxanthine [periplasm]
   Genes: WP_015359906.1

31. L-isoleucine transport via diffusion (extracellular to periplasm) (ILEtex)
   L-Isoleucine [extracellular space] <-> L-Isoleucine [periplasm]
   Genes: WP_015359906.1

32. Isethionate transport via diffusion (extracellular to periplasm) (ISETACtex)
   Isethionic acid [extracellular space] <-> Isethionic acid [periplasm]
   Genes: WP_015359906.1

33. Potassium transport via diffusion (extracellular to periplasm) (Ktex)
   Potassium [extracellular space] <-> Potassium [periplasm]
   Genes: WP_015359906.1

34. L-alanyl-L-glutamate transport via diffusion (extracellular to periplasm) (LALALGLUtex)
   L-alanine-L-glutamate [extracellular space] <-> L-alanine-L-glutamate [periplasm]

35. L-leucine transport via diffusion (extracellular to periplasm) (LEUtex)
   L-Leucine [extracellular space] <-> L-Leucine [periplasm]
   Genes: WP_015359906.1

36. L-Lyxose transport via diffusion (extracellular to periplasm) (LYXtex)
   L-Lyxose [extracellular space] <-> L-Lyxose [periplasm]

37. Methanol transport via diffusion (extracellular to periplasm) (MEOHtex)
   Methanol [extracellular space] <-> Methanol [periplasm]
   Genes: WP_015359906.1

38. Magnesium (Mg+2) transport via diffusion (extracellular to periplasm) (MG2tex)
   Magnesium [extracellular space] <-> Magnesium [periplasm]
   Genes: WP_015359906.1

39. Manganese (Mn+2) transport via diffusion (extracellular to periplasm) (MNtex)
   Mn2+ [extracellular space] <-> Mn2+ [periplasm]
   Genes: WP_015359906.1

40. Methanesulfonate transport via diffusion (extracellular to periplasm) (MSO3tex)
   Methanesulfonate [extracellular space] <-> Methanesulfonate [periplasm]
   Genes: WP_015359906.1

41. Sodium transport via diffusion (extracellular to periplasm) (NAtex)
   Sodium [extracellular space] <-> Sodium [periplasm]
   Genes: WP_015359906.1

42. Ammonia transport via diffusion (extracellular to periplasm) (NH4tex)
   Ammonium [extracellular space] <-> Ammonium [periplasm]
   Genes: WP_015359906.1 (can also be spontaneous)

43. Nickel transport via diffusion (extracellular to periplasm) (NI2tex)
   Nickel [extracellular space] <-> Nickel [periplasm]
   Genes: WP_015359906.1

44. Nitrite transport via diffusion (extracellular to periplasm) (NO2tex)
   Nitrite [extracellular space] <-> Nitrite [periplasm]
   Genes: WP_015359906.1

45. Nitrate transport via diffusion (extracellular to periplasm) (NO3tex)
   Nitrate [extracellular space] <-> Nitrate [periplasm]
   Genes: WP_015359906.1

46. Octanoate transport via diffusion (extracellular to periplasm) (OCTAtex)
   Octanoate (n-C8:0) [extracellular space] <-> Octanoate (n-C8:0) [periplasm]

47. Phosphate transport via diffusion (extracellular to periplasm) (PItex)
   Phosphate [extracellular space] <-> Phosphate [periplasm]
   Genes: WP_015359906.1

48. Propionate transport via diffusion (PPAtex)
   Propionate (n-C3:0) [extracellular space] <-> Propionate (n-C3:0) [periplasm]
   Genes: WP_015359906.1

49. Putrescine transport via diffusion (extracellular to periplasm) (PTRCtex)
   Putrescine [extracellular space] <-> Putrescine [periplasm]

50. Pyruvate transport via diffusion (extracellular to periplasm) (PYRtex)
   Pyruvate [extracellular space] <-> Pyruvate [periplasm]
   Genes: WP_015359906.1

51. Sulfite transport via diffusion (extracellular to periplasm) (SO3tex)
   Sulfite [extracellular space] <-> Sulfite [periplasm]
   Genes: WP_015359906.1

52. Sulfate transport via diffusion (extracellular to periplasm) (SO4tex)
   Sulfate [extracellular space] <-> Sulfate [periplasm]
   Genes: WP_015359906.1

53. Sulfoaceate transport via diffusion (extracellular to periplasm) (SULFACtex)
   Sulfoacetate [extracellular space] <-> Sulfoacetate [periplasm]
   Genes: WP_015359906.1

54. Thiosulfate transport via diffusion (extracellular to periplasm) (TSULtex)
   Thiosulfate [extracellular space] <-> Thiosulfate [periplasm]
   Genes: WP_015359906.1

55. L-valine transport via diffusion (extracellular to periplasm) (VALtex)
   L-Valine [extracellular space] <-> L-Valine [periplasm]
   Genes: WP_015359906.1

56. Zinc (Zn+2) transport via diffusion (extracellular to periplasm) (Zn2tex)
   Zinc [extracellular space] <-> Zinc [periplasm]
   Genes: WP_015359906.1